# Uracil Degradation III (SMP0645523, PW685868)

Organism: Achromobacter xylosoxidans A8
Category: Metabolite Pathway / Metabolic
Propagated by homology from SMP0002040

## Summary
Uracil is a pyrimidine nucleobase found in RNA, and can be used as a source of nitrogen for E. coli. There are at least three pathways through which uracil is degraded. This one begins with uracil, which originates from purine degradation. The putative monooxygenase enzyme rutA catalyzes the breakdown of uracil into peroxyaminoacrylate, using FMNH2 as a cofactor. Peroxyaminoacrylate is then broken down into both carbamic acid and 3-aminoacrylate following the addition of a water molecule by the putative isochorismatase family protein rutB. Carbamic acid can then spontaneously, with the addition of a hydrogen ion, split into an ammonium ion and a molecule of carbon dioxide. 3-aminoacrylate, on the other hand, is catalyzed by the UPF0076 protein rutC to form 2-aminoacrylic acid. This compound enters into a reaction catalyzed by protein rutD, which adds a water molecule and hydrogen ion and forms malonic semialdehyde with ammonium being a byproduct. Finally, the putative NADH dehydrogenase/NAD(P)H nitroreductase rutE complex converts malonic semialdehyde into hydroxypropionic acid, which is then used to form other necessary chemicals. The ammonium ions produced will be the important source of nitrogen for the bacteria.